MetaCyc:L-glutamate degradation IV in Arabidopsis thaliana
Subsystem of Model Exported from COBRA Toolbox (emilpaulitz/PCM), a genome-scale metabolic model of Arabidopsis thaliana. It holds 3 reactions and 12 genes.

reaction | equation | compartment | EC | gene rule | PMID
R00713: succinate-semialdehyde:NAD+ oxidoreductase | H2O, water + NAD+ + Succinate semialdehyde => NADH + H+, proton + Succinate | chloroplast | 1.2.1.16, 1.2.1.24 | Potri.016G102000 or Potri.010G174000 or Potri.008G081900 | -
R01648: 4-aminobutanoate:2-oxoglutarate aminotransferase | alpha-Ketoglutarate, 2-Oxoglutarate + H+, proton + 4-Aminobutanoate <=> Glutamate + Succinate semialdehyde | chloroplast | 2.6.1.19 | Potri.016G018500 or Potri.006G020900 | -
R00261: L-glutamate 1-carboxy-lyase (4-aminobutanoate-forming) | Glutamate + H+, proton => CO2, carbon dioxide + 4-Aminobutanoate | chloroplast | 4.1.1.15 | Potri.T059300 or Potri.010G100500 or Potri.T059200 or Potri.008G141100 or Potri.004G075300 or Potri.004G075200 or Potri.012G039000 | -

Genes: Potri.016G102000, Potri.010G174000, Potri.008G081900, Potri.016G018500, Potri.006G020900, Potri.T059300, Potri.010G100500, Potri.T059200, Potri.008G141100, Potri.004G075300, Potri.004G075200, Potri.012G039000